One subsystem of JX_bin_7_pep (JianfengLiu1/Biohydrogen_GEMs_iMeta), a genome-scale metabolic model of an organism or community that the file does not name: 4 reactions and 6 genes.
The model file names no subsystems; reactions are grouped by the subsystem or pathway that their identifiers have in BiGG, VMH, KEGG or MetaCyc, so a group may be only a fragment of its pathway.

reaction | equation | compartment | EC | gene rule | PMID
Fatty acid biosynthesis (n-C14:1) | Dodecanoyl-ACP (n-C12:0ACP) + 2 H+ + Malonyl-[acyl-carrier protein] + NADPH → Acyl carrier protein + CO2 + H2O + NADP+ + Cis-tetradec-7-enoyl-[acyl-carrier protein] (n-C14:1) | cytosol | - | JX_bin_7_GM000047 | -
B-ketoacyl synthetase (octadecanoate) | Acetyl-CoA + 23 H+ + 8 Malonyl CoA + 16 NADPH → 8 CO2 + 9 CoA + 7 H2O + 16 NADP+ + Octadecanoate (n-C18:0) | cytosol | 2.3.1.41 | (JX_bin_7_GM000897 and JX_bin_7_GM001106 and JX_bin_7_GM001108) or (JX_bin_7_GM000913 and JX_bin_7_GM001104 and JX_bin_7_GM001106 and JX_bin_7_GM001108) | -
B-ketoacyl synthetase (n-C18:1) | Acetyl-CoA + 22 H+ + 8 Malonyl CoA + 15 NADPH → 8 CO2 + 9 CoA + 7 H2O + 15 NADP+ + Octadecenoate (n-C18:1) | cytosol | - | (JX_bin_7_GM000897 and JX_bin_7_GM001106 and JX_bin_7_GM001108) or (JX_bin_7_GM000913 and JX_bin_7_GM001104 and JX_bin_7_GM001106 and JX_bin_7_GM001108) | -
B-ketoacyl synthetase (n-C16:1) | Acetyl-CoA + 19 H+ + 7 Malonyl CoA + 13 NADPH → 7 CO2 + 8 CoA + 6 H2O + Hexadecenoate (n-C16:1) + 13 NADP+ | cytosol | - | (JX_bin_7_GM000897 and JX_bin_7_GM001106 and JX_bin_7_GM001108) or (JX_bin_7_GM000913 and JX_bin_7_GM001104 and JX_bin_7_GM001106 and JX_bin_7_GM001108) | -

Subsystem: Fatty acid synthesis